ecModel_batch (SysBioChalmers/EnzymeConstrained_humanModels): Leukotriene metabolism (part 3 of 11)
Organism: Homo sapiens
2101 reactions and 206 genes.

407. (reversible) (No8)
   3.1281e-05 prot_P00326 [extracellular] + pmet_HMR_1130_REV [mitochondria] -> 20-OH-LTB4 [mitochondria] + NAD+ [mitochondria]
   Genes: ADH1C

408. (reversible) (arm)
   20-oxo-LTB4 + H2O + NAD+ -> pmet_HMR_1133_REV  (mitochondria)
   Genes: ALDH3A2 or ALDH2 or ALDH1B1 or ALDH9A1 or ALDH7A1

409. (reversible) (No1)
   7.9365e-05 prot_P51648 [extracellular] + pmet_HMR_1133_REV [mitochondria] -> 20-COOH-LTB4 [mitochondria] + 2 H+ [mitochondria] + NADH [mitochondria]
   Genes: ALDH3A2

410. HMR_1247
   20-COOH-LTB4 + CoA + FAD + H2O + NAD+ -> 18-COOH-LTB4 + acetyl-CoA + FADH2 + H+ + NADH  (mitochondria)

411. (arm)
   20-COOH-LTB4 + 2 H+ + NADH -> pmet_HMR_1133  (mitochondria)
   Genes: ALDH3A2 or ALDH2 or ALDH1B1 or ALDH9A1 or ALDH7A1

412. (No1)
   1.1574e-06 prot_P51648 [extracellular] + pmet_HMR_1133 [mitochondria] -> 20-oxo-LTB4 [mitochondria] + H2O [mitochondria] + NAD+ [mitochondria]
   Genes: ALDH3A2

413. (No2)
   1.1574e-06 prot_P05091 [extracellular] + pmet_HMR_1133 [mitochondria] -> 20-oxo-LTB4 [mitochondria] + H2O [mitochondria] + NAD+ [mitochondria]
   Genes: ALDH2

414. (No3)
   1.1574e-06 prot_P30837 [extracellular] + pmet_HMR_1133 [mitochondria] -> 20-oxo-LTB4 [mitochondria] + H2O [mitochondria] + NAD+ [mitochondria]
   Genes: ALDH1B1

415. (No4)
   1.1574e-06 prot_P49189 [extracellular] + pmet_HMR_1133 [mitochondria] -> 20-oxo-LTB4 [mitochondria] + H2O [mitochondria] + NAD+ [mitochondria]
   Genes: ALDH9A1

416. (No5)
   1.1574e-06 prot_P49419 [extracellular] + pmet_HMR_1133 [mitochondria] -> 20-oxo-LTB4 [mitochondria] + H2O [mitochondria] + NAD+ [mitochondria]
   Genes: ALDH7A1

417. (arm)
   20-COOH-LTB4 + ATP + CoA -> pmet_HMR_1249  (mitochondria)
   Genes: ACSL4 or ACSBG1 or ACSL3 or ACSBG2 or SLC27A2 or ACSL1 or ACSL6 or ACSL5 or MEIKIN

418. (No1)
   0.0095785 prot_O60488 [extracellular] + pmet_HMR_1249 [mitochondria] -> 20-CoA-20-oxo-LTB4 [mitochondria] + AMP [mitochondria] + PPi [mitochondria]
   Genes: ACSL4

419. (arm)
   20-CoA-20-oxo-LTB4 + O2 -> pmet_HMR_1253  (mitochondria)
   Genes: ACOX3 or ACOX1

420. (No1)
   12.8601 prot_O15254 [extracellular] + pmet_HMR_1253 [mitochondria] -> (18E)-20-oxo-20-CoA-LTB4 [mitochondria] + H2O2 [mitochondria]
   Genes: ACOX3

421. (No1)
   (18E)-20-oxo-20-CoA-LTB4 [mitochondria] + H2O [mitochondria] + 4.9017e-08 prot_P30084 [extracellular] + 4.9017e-08 prot_P40939 [extracellular] + 4.9017e-08 prot_Q08426 [extracellular] -> 20-CoA-20-oxo-18r-hydroxy-LTB4 [mitochondria]
   Genes: HADHA and EHHADH and ECHS1

422. (No1)
   20-CoA-20-oxo-18r-hydroxy-LTB4 [mitochondria] + NAD+ [mitochondria] + 1.5288e-07 prot_P40939 [extracellular] + 1.5288e-07 prot_Q16836 [extracellular] + 1.5288e-07 prot_Q99714 [extracellular] -> 18,20-dioxo-20-CoA-LTB4 [mitochondria] + H+ [mitochondria] + NADH [mitochondria]
   Genes: HSD17B10 and HADHA and HADH

423. (No1)
   18,20-dioxo-20-CoA-LTB4 [mitochondria] + CoA [mitochondria] + 1.8769e-05 prot_P40939 [extracellular] + 1.8769e-05 prot_P42765 [extracellular] + 1.8769e-05 prot_P55084 [extracellular] -> 18-CoA-18-oxo-dinor-LTB4 [mitochondria] + acetyl-CoA [mitochondria]
   Genes: HADHA and HADHB and ACAA2

424. (arm)
   18-CoA-18-oxo-dinor-LTB4 + H2O -> pmet_HMR_1261  (mitochondria)
   Genes: ACOT7 or ACOT2 or BAAT or ACOT4 or ACOT1 or ACOT6

425. (No1)
   8.4175e-07 prot_O00154 [extracellular] + pmet_HMR_1261 [mitochondria] -> CoA [mitochondria] + H+ [mitochondria] + omega-carboxy-trinor-LTB4 [mitochondria]
   Genes: ACOT7

426. (No2)
   8.4175e-07 prot_P49753 [extracellular] + pmet_HMR_1261 [mitochondria] -> CoA [mitochondria] + H+ [mitochondria] + omega-carboxy-trinor-LTB4 [mitochondria]
   Genes: ACOT2

427. (No3)
   8.4175e-07 prot_Q14032 [extracellular] + pmet_HMR_1261 [mitochondria] -> CoA [mitochondria] + H+ [mitochondria] + omega-carboxy-trinor-LTB4 [mitochondria]
   Genes: BAAT

428. (No4)
   8.4175e-07 prot_Q8N9L9 [extracellular] + pmet_HMR_1261 [mitochondria] -> CoA [mitochondria] + H+ [mitochondria] + omega-carboxy-trinor-LTB4 [mitochondria]
   Genes: ACOT4

429. (No5)
   8.4175e-07 prot_Q86TX2 [extracellular] + pmet_HMR_1261 [mitochondria] -> CoA [mitochondria] + H+ [mitochondria] + omega-carboxy-trinor-LTB4 [mitochondria]
   Genes: ACOT1

430. (No6)
   1.5964e-07 prot_Q3I5F7 [extracellular] + pmet_HMR_1261 [mitochondria] -> CoA [mitochondria] + H+ [mitochondria] + omega-carboxy-trinor-LTB4 [mitochondria]
   Genes: ACOT6

431. (No2)
   12.8601 prot_Q15067 [extracellular] + pmet_HMR_1253 [mitochondria] -> (18E)-20-oxo-20-CoA-LTB4 [mitochondria] + H2O2 [mitochondria]
   Genes: ACOX1

432. (reversible) (arm)
   20-CoA-20-oxo-LTB4 + AMP + PPi -> pmet_HMR_1249_REV  (mitochondria)
   Genes: ACSL4 or ACSBG1 or ACSL3 or ACSBG2 or SLC27A2 or ACSL1 or ACSL6 or ACSL5 or MEIKIN

433. (reversible) (No1)
   0.00023148 prot_O60488 [extracellular] + pmet_HMR_1249_REV [mitochondria] -> 20-COOH-LTB4 [mitochondria] + ATP [mitochondria] + CoA [mitochondria]
   Genes: ACSL4

434. (reversible) (No2)
   0.00023148 prot_Q96GR2 [extracellular] + pmet_HMR_1249_REV [mitochondria] -> 20-COOH-LTB4 [mitochondria] + ATP [mitochondria] + CoA [mitochondria]
   Genes: ACSBG1

435. (reversible) (No3)
   0.00023148 prot_O95573 [extracellular] + pmet_HMR_1249_REV [mitochondria] -> 20-COOH-LTB4 [mitochondria] + ATP [mitochondria] + CoA [mitochondria]
   Genes: ACSL3

436. (reversible) (No4)
   0.00023148 prot_Q5FVE4 [extracellular] + pmet_HMR_1249_REV [mitochondria] -> 20-COOH-LTB4 [mitochondria] + ATP [mitochondria] + CoA [mitochondria]
   Genes: ACSBG2

437. (reversible) (No5)
   0.00023148 prot_O14975 [extracellular] + pmet_HMR_1249_REV [mitochondria] -> 20-COOH-LTB4 [mitochondria] + ATP [mitochondria] + CoA [mitochondria]
   Genes: SLC27A2

438. (reversible) (No6)
   0.00023148 prot_P33121 [extracellular] + pmet_HMR_1249_REV [mitochondria] -> 20-COOH-LTB4 [mitochondria] + ATP [mitochondria] + CoA [mitochondria]
   Genes: ACSL1

439. (reversible) (No7)
   0.00023148 prot_Q9UKU0 [extracellular] + pmet_HMR_1249_REV [mitochondria] -> 20-COOH-LTB4 [mitochondria] + ATP [mitochondria] + CoA [mitochondria]
   Genes: ACSL6

440. (reversible) (No8)
   0.00023148 prot_Q9ULC5 [extracellular] + pmet_HMR_1249_REV [mitochondria] -> 20-COOH-LTB4 [mitochondria] + ATP [mitochondria] + CoA [mitochondria]
   Genes: ACSL5

441. (reversible) (No9)
   0.00023148 prot_A0A087WXM9 [extracellular] + pmet_HMR_1249_REV [mitochondria] -> 20-COOH-LTB4 [mitochondria] + ATP [mitochondria] + CoA [mitochondria]
   Genes: MEIKIN

442. (No2)
   0.0095785 prot_Q96GR2 [extracellular] + pmet_HMR_1249 [mitochondria] -> 20-CoA-20-oxo-LTB4 [mitochondria] + AMP [mitochondria] + PPi [mitochondria]
   Genes: ACSBG1

443. (No3)
   0.0095785 prot_O95573 [extracellular] + pmet_HMR_1249 [mitochondria] -> 20-CoA-20-oxo-LTB4 [mitochondria] + AMP [mitochondria] + PPi [mitochondria]
   Genes: ACSL3

444. (No4)
   0.0095785 prot_Q5FVE4 [extracellular] + pmet_HMR_1249 [mitochondria] -> 20-CoA-20-oxo-LTB4 [mitochondria] + AMP [mitochondria] + PPi [mitochondria]
   Genes: ACSBG2

445. (No5)
   0.0095785 prot_O14975 [extracellular] + pmet_HMR_1249 [mitochondria] -> 20-CoA-20-oxo-LTB4 [mitochondria] + AMP [mitochondria] + PPi [mitochondria]
   Genes: SLC27A2

446. (No6)
   0.0095785 prot_P33121 [extracellular] + pmet_HMR_1249 [mitochondria] -> 20-CoA-20-oxo-LTB4 [mitochondria] + AMP [mitochondria] + PPi [mitochondria]
   Genes: ACSL1

447. (No7)
   0.0095785 prot_Q9UKU0 [extracellular] + pmet_HMR_1249 [mitochondria] -> 20-CoA-20-oxo-LTB4 [mitochondria] + AMP [mitochondria] + PPi [mitochondria]
   Genes: ACSL6

448. (No8)
   0.0095785 prot_Q9ULC5 [extracellular] + pmet_HMR_1249 [mitochondria] -> 20-CoA-20-oxo-LTB4 [mitochondria] + AMP [mitochondria] + PPi [mitochondria]
   Genes: ACSL5

449. (No9)
   0.0095785 prot_A0A087WXM9 [extracellular] + pmet_HMR_1249 [mitochondria] -> 20-CoA-20-oxo-LTB4 [mitochondria] + AMP [mitochondria] + PPi [mitochondria]
   Genes: MEIKIN

450. (reversible) (No2)
   7.9365e-05 prot_P05091 [extracellular] + pmet_HMR_1133_REV [mitochondria] -> 20-COOH-LTB4 [mitochondria] + 2 H+ [mitochondria] + NADH [mitochondria]
   Genes: ALDH2

451. (reversible) (No3)
   7.9365e-05 prot_P30837 [extracellular] + pmet_HMR_1133_REV [mitochondria] -> 20-COOH-LTB4 [mitochondria] + 2 H+ [mitochondria] + NADH [mitochondria]
   Genes: ALDH1B1

452. (reversible) (No4)
   7.9365e-05 prot_P49189 [extracellular] + pmet_HMR_1133_REV [mitochondria] -> 20-COOH-LTB4 [mitochondria] + 2 H+ [mitochondria] + NADH [mitochondria]
   Genes: ALDH9A1

453. (reversible) (No5)
   7.9365e-05 prot_P49419 [extracellular] + pmet_HMR_1133_REV [mitochondria] -> 20-COOH-LTB4 [mitochondria] + 2 H+ [mitochondria] + NADH [mitochondria]
   Genes: ALDH7A1

454. (No2)
   0.00038742 prot_P28332 [extracellular] + pmet_HMR_1130 [mitochondria] -> 20-oxo-LTB4 [mitochondria] + H+ [mitochondria] + NADH [mitochondria]
   Genes: ADH6

455. (No3)
   0.00038742 prot_P07327 [extracellular] + pmet_HMR_1130 [mitochondria] -> 20-oxo-LTB4 [mitochondria] + H+ [mitochondria] + NADH [mitochondria]
   Genes: ADH1A

456. (No4)
   0.00038742 prot_P40394 [extracellular] + pmet_HMR_1130 [mitochondria] -> 20-oxo-LTB4 [mitochondria] + H+ [mitochondria] + NADH [mitochondria]
   Genes: ADH7

457. (No5)
   0.00038742 prot_P00325 [extracellular] + pmet_HMR_1130 [mitochondria] -> 20-oxo-LTB4 [mitochondria] + H+ [mitochondria] + NADH [mitochondria]
   Genes: ADH1B

458. (No6)
   1.5288e-07 prot_P11766 [extracellular] + pmet_HMR_1130 [mitochondria] -> 20-oxo-LTB4 [mitochondria] + H+ [mitochondria] + NADH [mitochondria]
   Genes: ADH5

459. (No7)
   0.00038742 prot_P08319 [extracellular] + pmet_HMR_1130 [mitochondria] -> 20-oxo-LTB4 [mitochondria] + H+ [mitochondria] + NADH [mitochondria]
   Genes: ADH4

460. (No8)
   0.00038742 prot_P00326 [extracellular] + pmet_HMR_1130 [mitochondria] -> 20-oxo-LTB4 [mitochondria] + H+ [mitochondria] + NADH [mitochondria]
   Genes: ADH1C

461. (No2)
   0.00010808 prot_Q6NT55 [extracellular] + pmet_HMR_1127 [mitochondria] -> 20-OH-LTB4 [mitochondria] + H2O [mitochondria] + NADP+ [mitochondria]
   Genes: CYP4F22

462. (No3)
   0.0006065 prot_P78329 [extracellular] + pmet_HMR_1127 [mitochondria] -> 20-OH-LTB4 [mitochondria] + H2O [mitochondria] + NADP+ [mitochondria]
   Genes: CYP4F2

463. (No4)
   2.1786e-05 prot_P98187 [extracellular] + pmet_HMR_1127 [mitochondria] -> 20-OH-LTB4 [mitochondria] + H2O [mitochondria] + NADP+ [mitochondria]
   Genes: CYP4F8

464. (No5)
   9.1075e-06 prot_Q08477 [extracellular] + pmet_HMR_1127 [mitochondria] -> 20-OH-LTB4 [mitochondria] + H2O [mitochondria] + NADP+ [mitochondria]
   Genes: CYP4F3

465. (arm)
   H+ + leukotriene B4 + NADPH + O2 -> pmet_HMR_1128  (endoplasmic reticulum)
   Genes: CYP4F11 or CYP4F22 or CYP4F2 or CYP4F8 or CYP4F3

466. (No1)
   0.0006065 prot_Q9HBI6 [extracellular] + pmet_HMR_1128 [endoplasmic reticulum] -> 20-OH-LTB4 [endoplasmic reticulum] + H2O [endoplasmic reticulum] + NADP+ [endoplasmic reticulum]
   Genes: CYP4F11

467. (arm)
   20-OH-LTB4 + NAD+ -> pmet_HMR_1131  (endoplasmic reticulum)
   Genes: ADHFE1 or ADH6 or ADH1A or ADH7 or ADH1B or ADH5 or ADH4 or ADH1C

468. (No1)
   0.0064977 prot_Q8IWW8 [extracellular] + pmet_HMR_1131 [endoplasmic reticulum] -> 20-oxo-LTB4 [endoplasmic reticulum] + H+ [endoplasmic reticulum] + NADH [endoplasmic reticulum]
   Genes: ADHFE1

469. (reversible)
   20-oxo-LTB4 + H2O -> 20-dihydroxy-LTB4  (endoplasmic reticulum)

470. HMR_1136
   20-dihydroxy-LTB4 -> 20-oxo-LTB4 + H2O  (endoplasmic reticulum)

471. (reversible) (arm)
   20-oxo-LTB4 + H+ + NADH -> pmet_HMR_1131_REV  (endoplasmic reticulum)
   Genes: ADHFE1 or ADH6 or ADH1A or ADH7 or ADH1B or ADH5 or ADH4 or ADH1C

472. (reversible) (No1)
   0.0064977 prot_Q8IWW8 [extracellular] + pmet_HMR_1131_REV [endoplasmic reticulum] -> 20-OH-LTB4 [endoplasmic reticulum] + NAD+ [endoplasmic reticulum]
   Genes: ADHFE1

473. (arm)
   20-OH-LTB4 + H+ + NADPH + O2 -> pmet_HMR_1138  (endoplasmic reticulum)
   Genes: CYP4F11 or CYP4F22 or CYP4F2 or CYP4F8 or CYP4F3

474. (No1)
   0.0006065 prot_Q9HBI6 [extracellular] + pmet_HMR_1138 [endoplasmic reticulum] -> 20-dihydroxy-LTB4 [endoplasmic reticulum] + H2O [endoplasmic reticulum] + NADP+ [endoplasmic reticulum]
   Genes: CYP4F11

475. (arm)
   20-dihydroxy-LTB4 + H+ + NADPH + O2 -> pmet_HMR_1140  (endoplasmic reticulum)
   Genes: CYP4F11 or CYP4F22 or CYP4F2 or CYP4F8 or CYP4F3

476. (No1)
   0.0006065 prot_Q9HBI6 [extracellular] + pmet_HMR_1140 [endoplasmic reticulum] -> 20-trihydroxy-LTB4 [endoplasmic reticulum] + H2O [endoplasmic reticulum] + NADP+ [endoplasmic reticulum]
   Genes: CYP4F11

477. (reversible)
   20-trihydroxy-LTB4 -> 20-COOH-LTB4 + H+ + H2O  (endoplasmic reticulum)

478. HMR_1142
   20-COOH-LTB4 + H+ + H2O -> 20-trihydroxy-LTB4  (endoplasmic reticulum)

479. (arm)
   20-COOH-LTB4 + 2 H+ + NADH -> pmet_HMR_1134  (endoplasmic reticulum)
   Genes: ALDH3A2 or ALDH2 or ALDH1B1 or ALDH9A1 or ALDH7A1

480. (No1)
   1.1574e-06 prot_P51648 [extracellular] + pmet_HMR_1134 [endoplasmic reticulum] -> 20-oxo-LTB4 [endoplasmic reticulum] + H2O [endoplasmic reticulum] + NAD+ [endoplasmic reticulum]
   Genes: ALDH3A2

481. (reversible) (arm)
   20-oxo-LTB4 + H2O + NAD+ -> pmet_HMR_1134_REV  (endoplasmic reticulum)
   Genes: ALDH3A2 or ALDH2 or ALDH1B1 or ALDH9A1 or ALDH7A1

482. (reversible) (No1)
   7.9365e-05 prot_P51648 [extracellular] + pmet_HMR_1134_REV [endoplasmic reticulum] -> 20-COOH-LTB4 [endoplasmic reticulum] + 2 H+ [endoplasmic reticulum] + NADH [endoplasmic reticulum]
   Genes: ALDH3A2

483. (arm)
   20-COOH-LTB4 + ATP + CoA -> pmet_HMR_1250  (endoplasmic reticulum)
   Genes: ACSL4 or ACSBG1 or ACSL3 or ACSBG2 or SLC27A2 or ACSL1 or ACSL6 or ACSL5 or MEIKIN

484. (No1)
   0.0095785 prot_O60488 [extracellular] + pmet_HMR_1250 [endoplasmic reticulum] -> 20-CoA-20-oxo-LTB4 [endoplasmic reticulum] + AMP [endoplasmic reticulum] + PPi [endoplasmic reticulum]
   Genes: ACSL4

485. (reversible) (arm)
   20-CoA-20-oxo-LTB4 + AMP + PPi -> pmet_HMR_1250_REV  (endoplasmic reticulum)
   Genes: ACSL4 or ACSBG1 or ACSL3 or ACSBG2 or SLC27A2 or ACSL1 or ACSL6 or ACSL5 or MEIKIN

486. (reversible) (No1)
   0.00023148 prot_O60488 [extracellular] + pmet_HMR_1250_REV [endoplasmic reticulum] -> 20-COOH-LTB4 [endoplasmic reticulum] + ATP [endoplasmic reticulum] + CoA [endoplasmic reticulum]
   Genes: ACSL4

487. (reversible) (No2)
   0.00023148 prot_Q96GR2 [extracellular] + pmet_HMR_1250_REV [endoplasmic reticulum] -> 20-COOH-LTB4 [endoplasmic reticulum] + ATP [endoplasmic reticulum] + CoA [endoplasmic reticulum]
   Genes: ACSBG1

488. (reversible) (No3)
   0.00023148 prot_O95573 [extracellular] + pmet_HMR_1250_REV [endoplasmic reticulum] -> 20-COOH-LTB4 [endoplasmic reticulum] + ATP [endoplasmic reticulum] + CoA [endoplasmic reticulum]
   Genes: ACSL3

489. (reversible) (No4)
   0.00023148 prot_Q5FVE4 [extracellular] + pmet_HMR_1250_REV [endoplasmic reticulum] -> 20-COOH-LTB4 [endoplasmic reticulum] + ATP [endoplasmic reticulum] + CoA [endoplasmic reticulum]
   Genes: ACSBG2

490. (reversible) (No5)
   0.00023148 prot_O14975 [extracellular] + pmet_HMR_1250_REV [endoplasmic reticulum] -> 20-COOH-LTB4 [endoplasmic reticulum] + ATP [endoplasmic reticulum] + CoA [endoplasmic reticulum]
   Genes: SLC27A2

491. (reversible) (No6)
   0.00023148 prot_P33121 [extracellular] + pmet_HMR_1250_REV [endoplasmic reticulum] -> 20-COOH-LTB4 [endoplasmic reticulum] + ATP [endoplasmic reticulum] + CoA [endoplasmic reticulum]
   Genes: ACSL1

492. (reversible) (No7)
   0.00023148 prot_Q9UKU0 [extracellular] + pmet_HMR_1250_REV [endoplasmic reticulum] -> 20-COOH-LTB4 [endoplasmic reticulum] + ATP [endoplasmic reticulum] + CoA [endoplasmic reticulum]
   Genes: ACSL6

493. (reversible) (No8)
   0.00023148 prot_Q9ULC5 [extracellular] + pmet_HMR_1250_REV [endoplasmic reticulum] -> 20-COOH-LTB4 [endoplasmic reticulum] + ATP [endoplasmic reticulum] + CoA [endoplasmic reticulum]
   Genes: ACSL5

494. (reversible) (No9)
   0.00023148 prot_A0A087WXM9 [extracellular] + pmet_HMR_1250_REV [endoplasmic reticulum] -> 20-COOH-LTB4 [endoplasmic reticulum] + ATP [endoplasmic reticulum] + CoA [endoplasmic reticulum]
   Genes: MEIKIN

495. (No2)
   0.0095785 prot_Q96GR2 [extracellular] + pmet_HMR_1250 [endoplasmic reticulum] -> 20-CoA-20-oxo-LTB4 [endoplasmic reticulum] + AMP [endoplasmic reticulum] + PPi [endoplasmic reticulum]
   Genes: ACSBG1

496. (No3)
   0.0095785 prot_O95573 [extracellular] + pmet_HMR_1250 [endoplasmic reticulum] -> 20-CoA-20-oxo-LTB4 [endoplasmic reticulum] + AMP [endoplasmic reticulum] + PPi [endoplasmic reticulum]
   Genes: ACSL3

497. (No4)
   0.0095785 prot_Q5FVE4 [extracellular] + pmet_HMR_1250 [endoplasmic reticulum] -> 20-CoA-20-oxo-LTB4 [endoplasmic reticulum] + AMP [endoplasmic reticulum] + PPi [endoplasmic reticulum]
   Genes: ACSBG2

498. (No5)
   0.0095785 prot_O14975 [extracellular] + pmet_HMR_1250 [endoplasmic reticulum] -> 20-CoA-20-oxo-LTB4 [endoplasmic reticulum] + AMP [endoplasmic reticulum] + PPi [endoplasmic reticulum]
   Genes: SLC27A2

499. (No6)
   0.0095785 prot_P33121 [extracellular] + pmet_HMR_1250 [endoplasmic reticulum] -> 20-CoA-20-oxo-LTB4 [endoplasmic reticulum] + AMP [endoplasmic reticulum] + PPi [endoplasmic reticulum]
   Genes: ACSL1

500. (No7)
   0.0095785 prot_Q9UKU0 [extracellular] + pmet_HMR_1250 [endoplasmic reticulum] -> 20-CoA-20-oxo-LTB4 [endoplasmic reticulum] + AMP [endoplasmic reticulum] + PPi [endoplasmic reticulum]
   Genes: ACSL6

501. (No8)
   0.0095785 prot_Q9ULC5 [extracellular] + pmet_HMR_1250 [endoplasmic reticulum] -> 20-CoA-20-oxo-LTB4 [endoplasmic reticulum] + AMP [endoplasmic reticulum] + PPi [endoplasmic reticulum]
   Genes: ACSL5

502. (No9)
   0.0095785 prot_A0A087WXM9 [extracellular] + pmet_HMR_1250 [endoplasmic reticulum] -> 20-CoA-20-oxo-LTB4 [endoplasmic reticulum] + AMP [endoplasmic reticulum] + PPi [endoplasmic reticulum]
   Genes: MEIKIN

503. (reversible) (No2)
   7.9365e-05 prot_P05091 [extracellular] + pmet_HMR_1134_REV [endoplasmic reticulum] -> 20-COOH-LTB4 [endoplasmic reticulum] + 2 H+ [endoplasmic reticulum] + NADH [endoplasmic reticulum]
   Genes: ALDH2

504. (reversible) (No3)
   7.9365e-05 prot_P30837 [extracellular] + pmet_HMR_1134_REV [endoplasmic reticulum] -> 20-COOH-LTB4 [endoplasmic reticulum] + 2 H+ [endoplasmic reticulum] + NADH [endoplasmic reticulum]
   Genes: ALDH1B1

505. (reversible) (No4)
   7.9365e-05 prot_P49189 [extracellular] + pmet_HMR_1134_REV [endoplasmic reticulum] -> 20-COOH-LTB4 [endoplasmic reticulum] + 2 H+ [endoplasmic reticulum] + NADH [endoplasmic reticulum]
   Genes: ALDH9A1

506. (reversible) (No5)
   7.9365e-05 prot_P49419 [extracellular] + pmet_HMR_1134_REV [endoplasmic reticulum] -> 20-COOH-LTB4 [endoplasmic reticulum] + 2 H+ [endoplasmic reticulum] + NADH [endoplasmic reticulum]
   Genes: ALDH7A1

507. (No2)
   1.1574e-06 prot_P05091 [extracellular] + pmet_HMR_1134 [endoplasmic reticulum] -> 20-oxo-LTB4 [endoplasmic reticulum] + H2O [endoplasmic reticulum] + NAD+ [endoplasmic reticulum]
   Genes: ALDH2

508. (No3)
   1.1574e-06 prot_P30837 [extracellular] + pmet_HMR_1134 [endoplasmic reticulum] -> 20-oxo-LTB4 [endoplasmic reticulum] + H2O [endoplasmic reticulum] + NAD+ [endoplasmic reticulum]
   Genes: ALDH1B1

509. (No4)
   1.1574e-06 prot_P49189 [extracellular] + pmet_HMR_1134 [endoplasmic reticulum] -> 20-oxo-LTB4 [endoplasmic reticulum] + H2O [endoplasmic reticulum] + NAD+ [endoplasmic reticulum]
   Genes: ALDH9A1

510. (No5)
   1.1574e-06 prot_P49419 [extracellular] + pmet_HMR_1134 [endoplasmic reticulum] -> 20-oxo-LTB4 [endoplasmic reticulum] + H2O [endoplasmic reticulum] + NAD+ [endoplasmic reticulum]
   Genes: ALDH7A1

511. (No2)
   0.00010808 prot_Q6NT55 [extracellular] + pmet_HMR_1140 [endoplasmic reticulum] -> 20-trihydroxy-LTB4 [endoplasmic reticulum] + H2O [endoplasmic reticulum] + NADP+ [endoplasmic reticulum]
   Genes: CYP4F22

512. (No3)
   0.0006065 prot_P78329 [extracellular] + pmet_HMR_1140 [endoplasmic reticulum] -> 20-trihydroxy-LTB4 [endoplasmic reticulum] + H2O [endoplasmic reticulum] + NADP+ [endoplasmic reticulum]
   Genes: CYP4F2

513. (No4)
   2.1786e-05 prot_P98187 [extracellular] + pmet_HMR_1140 [endoplasmic reticulum] -> 20-trihydroxy-LTB4 [endoplasmic reticulum] + H2O [endoplasmic reticulum] + NADP+ [endoplasmic reticulum]
   Genes: CYP4F8

514. (No5)
   9.1075e-06 prot_Q08477 [extracellular] + pmet_HMR_1140 [endoplasmic reticulum] -> 20-trihydroxy-LTB4 [endoplasmic reticulum] + H2O [endoplasmic reticulum] + NADP+ [endoplasmic reticulum]
   Genes: CYP4F3

515. (No2)
   0.00010808 prot_Q6NT55 [extracellular] + pmet_HMR_1138 [endoplasmic reticulum] -> 20-dihydroxy-LTB4 [endoplasmic reticulum] + H2O [endoplasmic reticulum] + NADP+ [endoplasmic reticulum]
   Genes: CYP4F22

516. (No3)
   0.0006065 prot_P78329 [extracellular] + pmet_HMR_1138 [endoplasmic reticulum] -> 20-dihydroxy-LTB4 [endoplasmic reticulum] + H2O [endoplasmic reticulum] + NADP+ [endoplasmic reticulum]
   Genes: CYP4F2

517. (No4)
   2.1786e-05 prot_P98187 [extracellular] + pmet_HMR_1138 [endoplasmic reticulum] -> 20-dihydroxy-LTB4 [endoplasmic reticulum] + H2O [endoplasmic reticulum] + NADP+ [endoplasmic reticulum]
   Genes: CYP4F8

518. (No5)
   9.1075e-06 prot_Q08477 [extracellular] + pmet_HMR_1138 [endoplasmic reticulum] -> 20-dihydroxy-LTB4 [endoplasmic reticulum] + H2O [endoplasmic reticulum] + NADP+ [endoplasmic reticulum]
   Genes: CYP4F3

519. (reversible) (No2)
   3.1281e-05 prot_P28332 [extracellular] + pmet_HMR_1131_REV [endoplasmic reticulum] -> 20-OH-LTB4 [endoplasmic reticulum] + NAD+ [endoplasmic reticulum]
   Genes: ADH6

520. (reversible) (No3)
   3.1281e-05 prot_P07327 [extracellular] + pmet_HMR_1131_REV [endoplasmic reticulum] -> 20-OH-LTB4 [endoplasmic reticulum] + NAD+ [endoplasmic reticulum]
   Genes: ADH1A

521. (reversible) (No4)
   3.1281e-05 prot_P40394 [extracellular] + pmet_HMR_1131_REV [endoplasmic reticulum] -> 20-OH-LTB4 [endoplasmic reticulum] + NAD+ [endoplasmic reticulum]
   Genes: ADH7

522. (reversible) (No5)
   3.1281e-05 prot_P00325 [extracellular] + pmet_HMR_1131_REV [endoplasmic reticulum] -> 20-OH-LTB4 [endoplasmic reticulum] + NAD+ [endoplasmic reticulum]
   Genes: ADH1B

523. (reversible) (No6)
   5.4466e-07 prot_P11766 [extracellular] + pmet_HMR_1131_REV [endoplasmic reticulum] -> 20-OH-LTB4 [endoplasmic reticulum] + NAD+ [endoplasmic reticulum]
   Genes: ADH5

524. (reversible) (No7)
   3.1281e-05 prot_P08319 [extracellular] + pmet_HMR_1131_REV [endoplasmic reticulum] -> 20-OH-LTB4 [endoplasmic reticulum] + NAD+ [endoplasmic reticulum]
   Genes: ADH4

525. (reversible) (No8)
   3.1281e-05 prot_P00326 [extracellular] + pmet_HMR_1131_REV [endoplasmic reticulum] -> 20-OH-LTB4 [endoplasmic reticulum] + NAD+ [endoplasmic reticulum]
   Genes: ADH1C

526. (No2)
   0.00038742 prot_P28332 [extracellular] + pmet_HMR_1131 [endoplasmic reticulum] -> 20-oxo-LTB4 [endoplasmic reticulum] + H+ [endoplasmic reticulum] + NADH [endoplasmic reticulum]
   Genes: ADH6

527. (No3)
   0.00038742 prot_P07327 [extracellular] + pmet_HMR_1131 [endoplasmic reticulum] -> 20-oxo-LTB4 [endoplasmic reticulum] + H+ [endoplasmic reticulum] + NADH [endoplasmic reticulum]
   Genes: ADH1A

528. (No4)
   0.00038742 prot_P40394 [extracellular] + pmet_HMR_1131 [endoplasmic reticulum] -> 20-oxo-LTB4 [endoplasmic reticulum] + H+ [endoplasmic reticulum] + NADH [endoplasmic reticulum]
   Genes: ADH7

529. (No5)
   0.00038742 prot_P00325 [extracellular] + pmet_HMR_1131 [endoplasmic reticulum] -> 20-oxo-LTB4 [endoplasmic reticulum] + H+ [endoplasmic reticulum] + NADH [endoplasmic reticulum]
   Genes: ADH1B

530. (No6)
   1.5288e-07 prot_P11766 [extracellular] + pmet_HMR_1131 [endoplasmic reticulum] -> 20-oxo-LTB4 [endoplasmic reticulum] + H+ [endoplasmic reticulum] + NADH [endoplasmic reticulum]
   Genes: ADH5

531. (No7)
   0.00038742 prot_P08319 [extracellular] + pmet_HMR_1131 [endoplasmic reticulum] -> 20-oxo-LTB4 [endoplasmic reticulum] + H+ [endoplasmic reticulum] + NADH [endoplasmic reticulum]
   Genes: ADH4

532. (No8)
   0.00038742 prot_P00326 [extracellular] + pmet_HMR_1131 [endoplasmic reticulum] -> 20-oxo-LTB4 [endoplasmic reticulum] + H+ [endoplasmic reticulum] + NADH [endoplasmic reticulum]
   Genes: ADH1C

533. (No2)
   0.00010808 prot_Q6NT55 [extracellular] + pmet_HMR_1128 [endoplasmic reticulum] -> 20-OH-LTB4 [endoplasmic reticulum] + H2O [endoplasmic reticulum] + NADP+ [endoplasmic reticulum]
   Genes: CYP4F22

534. (No3)
   0.0006065 prot_P78329 [extracellular] + pmet_HMR_1128 [endoplasmic reticulum] -> 20-OH-LTB4 [endoplasmic reticulum] + H2O [endoplasmic reticulum] + NADP+ [endoplasmic reticulum]
   Genes: CYP4F2

535. (No4)
   2.1786e-05 prot_P98187 [extracellular] + pmet_HMR_1128 [endoplasmic reticulum] -> 20-OH-LTB4 [endoplasmic reticulum] + H2O [endoplasmic reticulum] + NADP+ [endoplasmic reticulum]
   Genes: CYP4F8

536. (No5)
   9.1075e-06 prot_Q08477 [extracellular] + pmet_HMR_1128 [endoplasmic reticulum] -> 20-OH-LTB4 [endoplasmic reticulum] + H2O [endoplasmic reticulum] + NADP+ [endoplasmic reticulum]
   Genes: CYP4F3

537. (arm)
   20-COOH-10,11-dihydro-LTB4 + NADP+ -> pmet_HMR_1245  (mitochondria)
   Genes: DHRS4 or CBR1 or CBR3

538. (No1)
   1.1431e-06 prot_Q9BTZ2 [extracellular] + pmet_HMR_1245 [mitochondria] -> 20-COOH-LTB4 [mitochondria] + H+ [mitochondria] + NADPH [mitochondria]
   Genes: DHRS4

539. (No2)
   1.1431e-06 prot_P16152 [extracellular] + pmet_HMR_1245 [mitochondria] -> 20-COOH-LTB4 [mitochondria] + H+ [mitochondria] + NADPH [mitochondria]
   Genes: CBR1

540. (No3)
   1.1431e-06 prot_O75828 [extracellular] + pmet_HMR_1245 [mitochondria] -> 20-COOH-LTB4 [mitochondria] + H+ [mitochondria] + NADPH [mitochondria]
   Genes: CBR3

541. (arm)
   20-COOH-10,11-dihydro-LTB4 + NADP+ -> pmet_HMR_1246  (peroxisome)
   Genes: DHRS4 or CBR1 or CBR3

542. (No1)
   1.1431e-06 prot_Q9BTZ2 [extracellular] + pmet_HMR_1246 [peroxisome] -> 20-COOH-LTB4 [peroxisome] + H+ [peroxisome] + NADPH [peroxisome]
   Genes: DHRS4

543. (arm)
   20-COOH-LTB4 + ATP + CoA -> pmet_HMR_1251  (peroxisome)
   Genes: ACSL4 or ACSBG1 or ACSL3 or ACSBG2 or SLC27A2 or ACSL1 or ACSL6 or ACSL5 or MEIKIN

544. (No1)
   0.0095785 prot_O60488 [extracellular] + pmet_HMR_1251 [peroxisome] -> 20-CoA-20-oxo-LTB4 [peroxisome] + AMP [peroxisome] + PPi [peroxisome]
   Genes: ACSL4

545. (arm)
   20-CoA-20-oxo-LTB4 + O2 -> pmet_HMR_1254  (peroxisome)
   Genes: ACOX3 or ACOX1

546. (No1)
   12.8601 prot_O15254 [extracellular] + pmet_HMR_1254 [peroxisome] -> (18E)-20-oxo-20-CoA-LTB4 [peroxisome] + H2O2 [peroxisome]
   Genes: ACOX3

547. (No1)
   (18E)-20-oxo-20-CoA-LTB4 [peroxisome] + H2O [peroxisome] + 1.5288e-07 prot_P40939 [extracellular] + 1.5288e-07 prot_Q08426 [extracellular] + 1.5288e-07 prot_O75521 [extracellular] + 1.5288e-07 prot_P42126 [extracellular] -> 20-CoA-20-oxo-18r-hydroxy-LTB4 [peroxisome]
   Genes: HADHA and EHHADH and ECI1 and ECI2

548. (No1)
   20-CoA-20-oxo-18r-hydroxy-LTB4 [peroxisome] + NAD+ [peroxisome] + 1.5288e-07 prot_Q08426 [extracellular] + 1.5288e-07 prot_P09110 [extracellular] + 1.5288e-07 prot_P51659 [extracellular] -> 18,20-dioxo-20-CoA-LTB4 [peroxisome] + H+ [peroxisome] + NADH [peroxisome]
   Genes: ACAA1 and EHHADH and HSD17B4

549. (No1)
   18,20-dioxo-20-CoA-LTB4 [peroxisome] + CoA [peroxisome] + 1.8769e-05 prot_P09110 [extracellular] + 1.8769e-05 prot_Q9ULV0 [extracellular] -> 18-CoA-18-oxo-dinor-LTB4 [peroxisome] + acetyl-CoA [peroxisome]
   Genes: ACAA1 and MYO5B

550. (arm)
   18-CoA-18-oxo-dinor-LTB4 + H2O -> pmet_HMR_1262  (peroxisome)
   Genes: ACOT7 or ACOT2 or BAAT or ACOT4 or ACOT1 or ACOT6

551. (No1)
   8.4175e-07 prot_O00154 [extracellular] + pmet_HMR_1262 [peroxisome] -> CoA [peroxisome] + H+ [peroxisome] + omega-carboxy-trinor-LTB4 [peroxisome]
   Genes: ACOT7

552. (No2)
   8.4175e-07 prot_P49753 [extracellular] + pmet_HMR_1262 [peroxisome] -> CoA [peroxisome] + H+ [peroxisome] + omega-carboxy-trinor-LTB4 [peroxisome]
   Genes: ACOT2

553. (No3)
   8.4175e-07 prot_Q14032 [extracellular] + pmet_HMR_1262 [peroxisome] -> CoA [peroxisome] + H+ [peroxisome] + omega-carboxy-trinor-LTB4 [peroxisome]
   Genes: BAAT

554. (No4)
   8.4175e-07 prot_Q8N9L9 [extracellular] + pmet_HMR_1262 [peroxisome] -> CoA [peroxisome] + H+ [peroxisome] + omega-carboxy-trinor-LTB4 [peroxisome]
   Genes: ACOT4

555. (No5)
   8.4175e-07 prot_Q86TX2 [extracellular] + pmet_HMR_1262 [peroxisome] -> CoA [peroxisome] + H+ [peroxisome] + omega-carboxy-trinor-LTB4 [peroxisome]
   Genes: ACOT1

556. (No6)
   1.5964e-07 prot_Q3I5F7 [extracellular] + pmet_HMR_1262 [peroxisome] -> CoA [peroxisome] + H+ [peroxisome] + omega-carboxy-trinor-LTB4 [peroxisome]
   Genes: ACOT6

557. (No2)
   12.8601 prot_Q15067 [extracellular] + pmet_HMR_1254 [peroxisome] -> (18E)-20-oxo-20-CoA-LTB4 [peroxisome] + H2O2 [peroxisome]
   Genes: ACOX1

558. (reversible) (arm)
   20-CoA-20-oxo-LTB4 + AMP + PPi -> pmet_HMR_1251_REV  (peroxisome)
   Genes: ACSL4 or ACSBG1 or ACSL3 or ACSBG2 or SLC27A2 or ACSL1 or ACSL6 or ACSL5 or MEIKIN

559. (reversible) (No1)
   0.00023148 prot_O60488 [extracellular] + pmet_HMR_1251_REV [peroxisome] -> 20-COOH-LTB4 [peroxisome] + ATP [peroxisome] + CoA [peroxisome]
   Genes: ACSL4

560. (reversible) (No2)
   0.00023148 prot_Q96GR2 [extracellular] + pmet_HMR_1251_REV [peroxisome] -> 20-COOH-LTB4 [peroxisome] + ATP [peroxisome] + CoA [peroxisome]
   Genes: ACSBG1

561. (reversible) (No3)
   0.00023148 prot_O95573 [extracellular] + pmet_HMR_1251_REV [peroxisome] -> 20-COOH-LTB4 [peroxisome] + ATP [peroxisome] + CoA [peroxisome]
   Genes: ACSL3

562. (reversible) (No4)
   0.00023148 prot_Q5FVE4 [extracellular] + pmet_HMR_1251_REV [peroxisome] -> 20-COOH-LTB4 [peroxisome] + ATP [peroxisome] + CoA [peroxisome]
   Genes: ACSBG2

563. (reversible) (No5)
   0.00023148 prot_O14975 [extracellular] + pmet_HMR_1251_REV [peroxisome] -> 20-COOH-LTB4 [peroxisome] + ATP [peroxisome] + CoA [peroxisome]
   Genes: SLC27A2

564. (reversible) (No6)
   0.00023148 prot_P33121 [extracellular] + pmet_HMR_1251_REV [peroxisome] -> 20-COOH-LTB4 [peroxisome] + ATP [peroxisome] + CoA [peroxisome]
   Genes: ACSL1

565. (reversible) (No7)
   0.00023148 prot_Q9UKU0 [extracellular] + pmet_HMR_1251_REV [peroxisome] -> 20-COOH-LTB4 [peroxisome] + ATP [peroxisome] + CoA [peroxisome]
   Genes: ACSL6

566. (reversible) (No8)
   0.00023148 prot_Q9ULC5 [extracellular] + pmet_HMR_1251_REV [peroxisome] -> 20-COOH-LTB4 [peroxisome] + ATP [peroxisome] + CoA [peroxisome]
   Genes: ACSL5

567. (reversible) (No9)
   0.00023148 prot_A0A087WXM9 [extracellular] + pmet_HMR_1251_REV [peroxisome] -> 20-COOH-LTB4 [peroxisome] + ATP [peroxisome] + CoA [peroxisome]
   Genes: MEIKIN

568. (No2)
   0.0095785 prot_Q96GR2 [extracellular] + pmet_HMR_1251 [peroxisome] -> 20-CoA-20-oxo-LTB4 [peroxisome] + AMP [peroxisome] + PPi [peroxisome]
   Genes: ACSBG1

569. (No3)
   0.0095785 prot_O95573 [extracellular] + pmet_HMR_1251 [peroxisome] -> 20-CoA-20-oxo-LTB4 [peroxisome] + AMP [peroxisome] + PPi [peroxisome]
   Genes: ACSL3

570. (No4)
   0.0095785 prot_Q5FVE4 [extracellular] + pmet_HMR_1251 [peroxisome] -> 20-CoA-20-oxo-LTB4 [peroxisome] + AMP [peroxisome] + PPi [peroxisome]
   Genes: ACSBG2

571. (No5)
   0.0095785 prot_O14975 [extracellular] + pmet_HMR_1251 [peroxisome] -> 20-CoA-20-oxo-LTB4 [peroxisome] + AMP [peroxisome] + PPi [peroxisome]
   Genes: SLC27A2

572. (No6)
   0.0095785 prot_P33121 [extracellular] + pmet_HMR_1251 [peroxisome] -> 20-CoA-20-oxo-LTB4 [peroxisome] + AMP [peroxisome] + PPi [peroxisome]
   Genes: ACSL1

573. (No7)
   0.0095785 prot_Q9UKU0 [extracellular] + pmet_HMR_1251 [peroxisome] -> 20-CoA-20-oxo-LTB4 [peroxisome] + AMP [peroxisome] + PPi [peroxisome]
   Genes: ACSL6

574. (No8)
   0.0095785 prot_Q9ULC5 [extracellular] + pmet_HMR_1251 [peroxisome] -> 20-CoA-20-oxo-LTB4 [peroxisome] + AMP [peroxisome] + PPi [peroxisome]
   Genes: ACSL5

575. (No9)
   0.0095785 prot_A0A087WXM9 [extracellular] + pmet_HMR_1251 [peroxisome] -> 20-CoA-20-oxo-LTB4 [peroxisome] + AMP [peroxisome] + PPi [peroxisome]
   Genes: MEIKIN

576. (No2)
   1.1431e-06 prot_P16152 [extracellular] + pmet_HMR_1246 [peroxisome] -> 20-COOH-LTB4 [peroxisome] + H+ [peroxisome] + NADPH [peroxisome]
   Genes: CBR1

577. (No3)
   1.1431e-06 prot_O75828 [extracellular] + pmet_HMR_1246 [peroxisome] -> 20-COOH-LTB4 [peroxisome] + H+ [peroxisome] + NADPH [peroxisome]
   Genes: CBR3

578. HMR_1087
   H+ + leukotriene E4 -> 11-trans-LTE4  (cytosol)

579. HMR_1092
   H2O + leukotriene A4 -> 12-epi-LTB4  (cytosol)

580. HMR_1113
   12,20-dioxo-LTB4 + H2O -> 12-oxo-20-dihydroxy-LTB4  (cytosol)

581. (reversible)
   12-oxo-20-dihydroxy-LTB4 -> 12,20-dioxo-LTB4 + H2O  (cytosol)

582. (arm)
   12-oxo-20-dihydroxy-LTB4 + H+ + NADPH + O2 -> pmet_HMR_1111  (cytosol)
   Genes: CYP4F11 or CYP4F22 or CYP4F2 or CYP4F8 or CYP4F3

583. (No1)
   0.0006065 prot_Q9HBI6 [extracellular] + pmet_HMR_1111 [cytosol] -> 12-oxo-20-trihydroxy-LTB4 [cytosol] + H2O [cytosol] + NADP+ [cytosol]
   Genes: CYP4F11

584. (reversible)
   12-oxo-20-trihydroxy-LTB4 -> 12-oxo-20-carboxy-LTB4 + H+ + H2O  (cytosol)

585. HMR_1114
   12-oxo-20-carboxy-LTB4 + H+ + H2O -> 12-oxo-20-trihydroxy-LTB4  (cytosol)

586. (reversible) (arm)
   12-oxo-20-carboxy-LTB4 + H+ + NADPH -> pmet_HMR_1116_REV  (cytosol)
   Genes: DHRS4 or CBR1 or CBR3

587. (reversible) (No1)
   1.5518e-06 prot_Q9BTZ2 [extracellular] + pmet_HMR_1116_REV [cytosol] -> 12-oxo-10,11-dihydro-20-COOH-LTB4 [cytosol] + NADP+ [cytosol]
   Genes: DHRS4

588. (arm)
   12-oxo-10,11-dihydro-20-COOH-LTB4 + NADP+ -> pmet_HMR_1116  (cytosol)
   Genes: DHRS4 or CBR1 or CBR3

589. (No1)
   1.1431e-06 prot_Q9BTZ2 [extracellular] + pmet_HMR_1116 [cytosol] -> 12-oxo-20-carboxy-LTB4 [cytosol] + H+ [cytosol] + NADPH [cytosol]
   Genes: DHRS4

590. (No2)
   1.1431e-06 prot_P16152 [extracellular] + pmet_HMR_1116 [cytosol] -> 12-oxo-20-carboxy-LTB4 [cytosol] + H+ [cytosol] + NADPH [cytosol]
   Genes: CBR1

591. (No3)
   1.1431e-06 prot_O75828 [extracellular] + pmet_HMR_1116 [cytosol] -> 12-oxo-20-carboxy-LTB4 [cytosol] + H+ [cytosol] + NADPH [cytosol]
   Genes: CBR3

592. (reversible) (No2)
   1.5518e-06 prot_P16152 [extracellular] + pmet_HMR_1116_REV [cytosol] -> 12-oxo-10,11-dihydro-20-COOH-LTB4 [cytosol] + NADP+ [cytosol]
   Genes: CBR1

593. (reversible) (No3)
   1.5518e-06 prot_O75828 [extracellular] + pmet_HMR_1116_REV [cytosol] -> 12-oxo-10,11-dihydro-20-COOH-LTB4 [cytosol] + NADP+ [cytosol]
   Genes: CBR3

594. (No2)
   0.00010808 prot_Q6NT55 [extracellular] + pmet_HMR_1111 [cytosol] -> 12-oxo-20-trihydroxy-LTB4 [cytosol] + H2O [cytosol] + NADP+ [cytosol]
   Genes: CYP4F22

595. (No3)
   0.0006065 prot_P78329 [extracellular] + pmet_HMR_1111 [cytosol] -> 12-oxo-20-trihydroxy-LTB4 [cytosol] + H2O [cytosol] + NADP+ [cytosol]
   Genes: CYP4F2

596. (No4)
   2.1786e-05 prot_P98187 [extracellular] + pmet_HMR_1111 [cytosol] -> 12-oxo-20-trihydroxy-LTB4 [cytosol] + H2O [cytosol] + NADP+ [cytosol]
   Genes: CYP4F8

597. (No5)
   9.1075e-06 prot_Q08477 [extracellular] + pmet_HMR_1111 [cytosol] -> 12-oxo-20-trihydroxy-LTB4 [cytosol] + H2O [cytosol] + NADP+ [cytosol]
   Genes: CYP4F3